1952283.0 (lanl/friendlyNets): Exchange and demand reactions
Organism: Ruminococcaceae bacterium UBA1417
82 reactions.

Boundary reactions, extracellular space, both ways: Pb; L-alanylglycine; ala-L-Thr-L; PPi; H+; ala-L-glu-L; Salicin; L-Proline; Na+; Cd2+; Cbl; GLUM; D-Fructose; Glycerol-3-phosphate; Urea; Cu2+; D-Mannitol; Cys-Gly; NH3; Maltose; K+; Gly-Met; Phosphate; Zn2+; ala-L-asp-L; Sucrose; Dulcose; Gly-Phe; Spermidine; Xylose; N-Acetyl-D-glucosamine; Gly-Cys; Ursin; Putrescine; Gly-Gln; Riboflavin; L-Arabinose; Amylotriose; Sorbitol; Vitamin B12r; Molybdate; D-Mannose; Fe2+; Gly-Tyr; Sulfate; Co2+; Hg2+; Ala-Leu; gly-asp-L; D-Glucose; TRHL; gly-pro-L; Mg; H2S2O3; Maltohexaose; Gly-Leu; BIOT; Vitamin B12; gly-glu-L; Ala-Gln; met-L-ala-L; gly-asn-L; Ala-His; Calomide; H2O; fe3; O2; CO2.

Boundary reactions, cytosol, leaves the system: S-Adenosyl-4-methylthio-2-oxobutanoate; Biomass; glycogen(n-1).

Boundary reactions, extracellular space, enters the system: L-Lysine; Thiamin; Mn2+; dTMP; Folate; GSH; Ca2+; Heme; Dephospho-CoA; Cl-; 1,2-Diacyl-sn-glycerol dioctadecanoyl.